methyl tert-butyl ether degradation in an organism or community that the file does not name
Subsystem of GCA_051201525.1 (dienerlab/2026_strain_course), a genome-scale metabolic model of an organism or community that the file does not name. It holds 39 reactions and 2 genes.

1. Succinyl-CoA:acetyl-CoA C-acyltransferase (rxn00598_c0), EC 2.3.1.16, 2.3.1.9
   CoA + 3-Oxoadipyl-CoA → Acetyl-CoA + Succinyl-CoA  (cytosol)
   Genes: CP170812_1_1181
   KEGG R00829; MetaNetX MNXR94967

2. Acetyl-CoA:acetyl-CoA C-acetyltransferase (rxn00178_c0), EC 2.3.1.16, 2.3.1.9
   2 Acetyl-CoA ⇌ CoA + Acetoacetyl-CoA  (cytosol)
   Genes: CP170812_1_1181
   KEGG R00238; MetaNetX MNXR95194

3. (S)-3-Hydroxybutanoyl-CoA:NAD+ oxidoreductase (rxn01451_c0), EC 1.1.1.35
   NAD + (S)-3-Hydroxybutyryl-CoA ⇌ H+ + NADH + Acetoacetyl-CoA  (cytosol)
   Genes: CP170812_1_1183
   KEGG R01975; MetaNetX MNXR100541

4. acetyl-CoA:propanoyl-CoA 2-C-acetyltransferase (rxn00676_c0), EC 2.3.1.16, 2.3.1.9
   Acetyl-CoA + Propionyl-CoA ⇌ CoA + 2-Methylacetoacetyl-CoA  (cytosol)
   Genes: CP170812_1_1181
   KEGG R00927; MetaNetX MNXR95195

5. butanoyl-CoA:acetyl-CoA C-butanoyltransferase (rxn00874_c0), EC 2.3.1.16, 2.3.1.9
   Acetyl-CoA + Butyryl-CoA ⇌ CoA + 3-Oxohexanoyl-CoA  (cytosol)
   Genes: CP170812_1_1181
   KEGG R01177; MetaNetX MNXR95196

6. (S)-Hydroxyhexanoyl-CoA:NAD+ oxidoreductase (rxn03249_c0), EC 1.1.1.35
   NAD + (S)-Hydroxyhexanoyl-CoA ⇌ H+ + NADH + 3-Oxohexanoyl-CoA  (cytosol)
   Genes: CP170812_1_1183
   KEGG R04748; MetaNetX MNXR100543

7. Octanoyl-CoA:acetyl-CoA C-acyltransferase (rxn02680_c0), EC 2.3.1.16, 2.3.1.9
   Acetyl-CoA + Octanoyl-CoA ⇌ CoA + 3-Oxodecanoyl-CoA  (cytosol)
   Genes: CP170812_1_1181
   KEGG R03778; MetaNetX MNXR95198

8. (S)-Hydroxydecanoyl-CoA:NAD+ oxidoreductase (rxn03244_c0), EC 1.1.1.35
   NAD + (S)-Hydroxydecanoyl-CoA ⇌ H+ + NADH + 3-Oxodecanoyl-CoA  (cytosol)
   Genes: CP170812_1_1183
   KEGG R04743; MetaNetX MNXR100545

9. myristoyl-CoA:acetylCoA C-myristoyltransferase (rxn02804_c0), EC 2.3.1.16, 2.3.1.9
   Acetyl-CoA + Myristoyl-CoA ⇌ CoA + 3-Oxopalmitoyl-CoA  (cytosol)
   Genes: CP170812_1_1181
   KEGG R03991; MetaNetX MNXR95203

10. (S)-3-Hydroxyhexadecanoyl-CoA:NAD+ oxidoreductase (rxn03239_c0), EC 1.1.1.35
   NAD + (S)-3-Hydroxyhexadecanoyl-CoA ⇌ H+ + NADH + 3-Oxopalmitoyl-CoA  (cytosol)
   Genes: CP170812_1_1183
   KEGG R04737; MetaNetX MNXR100548

11. Decanoyl-CoA:acetyl-CoA C-acyltransferase (rxn03243_c0), EC 2.3.1.16, 2.3.1.9
   Acetyl-CoA + Decanoyl-CoA ⇌ CoA + 3-Oxododecanoyl-CoA  (cytosol)
   Genes: CP170812_1_1181
   KEGG R04742; MetaNetX MNXR95200

12. (S)-3-Hydroxydodecanoyl-CoA:NAD+ oxidoreductase (rxn03242_c0), EC 1.1.1.35
   NAD + (S)-3-Hydroxydodecanoyl-CoA ⇌ H+ + NADH + 3-Oxododecanoyl-CoA  (cytosol)
   Genes: CP170812_1_1183
   KEGG R04741; MetaNetX MNXR100546

13. Hexanoyl-CoA:acetyl-CoA C-acyltransferase (rxn03248_c0), EC 2.3.1.16, 2.3.1.9
   Acetyl-CoA + Hexanoyl-CoA ⇌ CoA + 3-Oxooctanoyl-CoA  (cytosol)
   Genes: CP170812_1_1181
   KEGG R04747; MetaNetX MNXR109092

14. (S)-Hydroxyoctanoyl-CoA:NAD+ oxidoreductase (rxn03246_c0), EC 1.1.1.35
   NAD + (S)-Hydroxyoctanoyl-CoA ⇌ H+ + NADH + 3-Oxooctanoyl-CoA  (cytosol)
   Genes: CP170812_1_1183
   KEGG R04745; MetaNetX MNXR100544

15. rxn03796 (rxn03796_c0), EC 2.3.1.16, 2.3.1.9
   CoA + Benzoyl acetyl-CoA ⇌ H+ + Acetyl-CoA + Benzoyl-CoA  (cytosol)
   Genes: CP170812_1_1181
   KEGG R05506; MetaNetX MNXR109642

16. Acyl-CoA:acetyl-CoA C-acyltransferase (rxn05831_c0), EC 2.3.1.16, 2.3.1.9
   Acetyl-CoA + Acyl-CoA ⇌ CoA + 3-Oxoacyl-CoA  (cytosol)
   Genes: CP170812_1_1181
   KEGG R00391; MetaNetX MNXR100928

17. (3S)-3-Hydroxyacyl-CoA:NAD+ oxidoreductase (rxn06037_c0), EC 1.1.1.35
   NAD + (S)-3-Hydroxyacyl-CoA ⇌ H+ + NADH + 3-Oxoacyl-CoA  (cytosol)
   Genes: CP170812_1_1183
   KEGG R01778; MetaNetX MNXR100551

18. Lauroyl-CoA:acetyl-CoA C-acyltransferase (rxn06510_c0), EC 2.3.1.16, 2.3.1.9
   Acetyl-CoA + Lauroyl-CoA ⇌ CoA + 3-Oxotetradecanoyl-CoA  (cytosol)
   Genes: CP170812_1_1181
   KEGG R03858; MetaNetX MNXR95201

19. (S)-3-Hydroxytetradecanoyl-CoA:NAD+ oxidoreductase (rxn06777_c0), EC 1.1.1.35
   H+ + NADH + 3-Oxotetradecanoyl-CoA → NAD + (S)-3-Hydroxytetradecanoyl-CoA  (cytosol)
   Genes: CP170812_1_1183
   KEGG R04739; MetaNetX MNXR100547

20. rxn07681 (rxn07681_c0), EC 2.3.1.16, 2.3.1.9
   Acetyl-CoA + OPC6-CoA ⇌ CoA + 3-Oxo-OPC8-CoA  (cytosol)
   Genes: CP170812_1_1181
   KEGG R07891; MetaNetX MNXR111474

21. rxn07680 (rxn07680_c0), EC 1.1.1.35
   NAD + 3-Hydroxy-OPC8-CoA ⇌ H+ + NADH + 3-Oxo-OPC8-CoA  (cytosol)
   Genes: CP170812_1_1183
   KEGG R07890; MetaNetX MNXR111473

22. rxn07685 (rxn07685_c0), EC 2.3.1.16, 2.3.1.9
   Acetyl-CoA + OPC4-CoA ⇌ CoA + 3-Oxo-OPC6-CoA  (cytosol)
   Genes: CP170812_1_1181
   KEGG R07895; MetaNetX MNXR111478

23. rxn07684 (rxn07684_c0), EC 1.1.1.35
   NAD + 3-Hydroxy-OPC6-CoA ⇌ H+ + NADH + 3-Oxo-OPC6-CoA  (cytosol)
   Genes: CP170812_1_1183
   KEGG R07894; MetaNetX MNXR111477

24. rxn07689 (rxn07689_c0), EC 2.3.1.16, 2.3.1.9
   Acetyl-CoA + (+)-7-Isojasmonic acid CoA ⇌ CoA + 3-Oxo-OPC4-CoA  (cytosol)
   Genes: CP170812_1_1181
   KEGG R07899; MetaNetX MNXR111482

25. rxn07688 (rxn07688_c0), EC 1.1.1.35
   NAD + 3-Hydroxy-OPC4-CoA ⇌ H+ + NADH + 3-Oxo-OPC4-CoA  (cytosol)
   Genes: CP170812_1_1183
   KEGG R07898; MetaNetX MNXR111481

26. rxn07727 (rxn07727_c0), EC 2.3.1.16, 2.3.1.9
   Acetyl-CoA + (4Z,7Z,10Z,13Z,16Z,19Z)-Docosahexaenoyl-CoA ⇌ CoA + (6Z,9Z,12Z,15Z,18Z,21Z)-3-Oxotetracosahexa-6,9,12,15,18,21-enoyl-CoA  (cytosol)
   Genes: CP170812_1_1181
   KEGG R07937; MetaNetX MNXR111520

27. rxn07743 (rxn07743_c0), EC 2.3.1.16, 2.3.1.9
   Acetyl-CoA + (4Z,7Z,10Z,13Z,16Z)-Docosapentaenoyl-CoA ⇌ CoA + (6Z,9Z,12Z,15Z,18Z)-3-Oxotetracosapenta-6,9,12,15,18-enoyl-CoA  (cytosol)
   Genes: CP170812_1_1181
   KEGG R07953; MetaNetX MNXR111536

28. 7-methyl-3-oxo-6-octenoyl-CoA:acetyl-CoA C-acyltransferase (rxn07880_c0), EC 2.3.1.16, 2.3.1.9
   CoA + 7-Methyl-3-oxo-6-octenoyl-CoA ⇌ Acetyl-CoA + 5-Methylhex-4-enoyl-CoA  (cytosol)
   Genes: CP170812_1_1181
   KEGG R08091; MetaNetX MNXR111670

29. 3-methylcrotonyl-CoA:acetyl-CoA C-acyltransferase (rxn07884_c0), EC 2.3.1.16, 2.3.1.9
   CoA + 5-Methyl-3-oxo-4-hexenoyl-CoA ⇌ H+ + Acetyl-CoA + Dimethylacryloyl-CoA  (cytosol)
   Genes: CP170812_1_1181
   KEGG R08095; MetaNetX MNXR111674

30. 3alpha,7alpha,24-trihydroxy-5beta-cholestanoyl-CoA:NAD+ oxidoreductase (rxn03287_c0), EC 1.1.1.35
   NAD + 3alpha,7alpha,24-Trihydroxy-5beta-cholestanoyl-CoA ⇌ H+ + NADH + 3alpha,7alpha-Dihydroxy-5beta-24-oxocholestanoyl-CoA  (cytosol)
   Genes: CP170812_1_1183
   KEGG R04810; MetaNetX MNXR109134

31. acetyl-CoA C-acyltransferase, putative / 3-ketoacyl-CoA thiolase, putative (rxn03288_c0), EC 2.3.1.16, 2.3.1.9
   CoA + 3alpha,7alpha-Dihydroxy-5beta-24-oxocholestanoyl-CoA → Propionyl-CoA + Chenodeoxyglycocholoyl-CoA  (cytosol)
   Genes: CP170812_1_1181

32. 3alpha,7alpha,12alpha,24-tetrahydroxy-5beta-cholestanoyl-CoA:NAD+ oxidoreductase (rxn03289_c0), EC 1.1.1.35
   NAD + 3alpha,7alpha,12alpha,24-Tetrahydroxy-5beta-cholestanoyl-CoA ⇌ H+ + NADH + 3alpha,7alpha,12alpha-Trihydroxy-5beta-24-oxocholestanoyl-CoA  (cytosol)
   Genes: CP170812_1_1183
   KEGG R04812; MetaNetX MNXR109136

33. 3alpha,7alpha,12alpha,24-tetrahydroxy-5beta-cholestanoyl-CoA:NAD+ oxidoreductase (rxn15495_c0), EC 1.1.1.35
   NAD + (24R,25R)-3alpha,7alpha,12alpha,24-Tetrahydroxy-5beta-cholestan-26- oyl-CoA ⇌ H+ + NADH + 3alpha,7alpha,12alpha-Trihydroxy-5beta-24-oxocholestanoyl-CoA  (cytosol)
   Genes: CP170812_1_1183

34. (3S)-3-Hydroxyacyl-CoA:NAD+ oxidoreductase (rxn03860_c0), EC 1.1.1.35
   NAD + (Hydroxymethylphenyl)succinyl-CoA ⇌ H+ + NADH + Benzoylsuccinyl-CoA  (cytosol)
   Genes: CP170812_1_1183
   KEGG R05575; MetaNetX MNXR109693

35. (S)-3-hydroxyacyl-CoA:NAD+ oxidoreductase (rxn04750_c0), EC 1.1.1.35
   H+ + NADH + 3-Oxoadipyl-CoA → NAD + (3S)-3-Hydroxyadipyl-CoA  (cytosol)
   Genes: CP170812_1_1183
   KEGG R06941; MetaNetX MNXR100555

36. 3-hydroxy-5-methylhex-4-enoyl-CoA:NAD+ oxidoreductase (rxn07883_c0), EC 1.1.1.35
   NAD + 3-Hydroxy-5-methylhex-4-enoyl-CoA ⇌ H+ + NADH + 5-Methyl-3-oxo-4-hexenoyl-CoA  (cytosol)
   Genes: CP170812_1_1183
   KEGG R08094; MetaNetX MNXR111673

37. 3-hydroxyacyl-CoA dehydrogenase (3-oxooctadecanoyl-CoA) (rxn08700_c0), EC 1.1.1.35
   NAD + (S)-3-Hydroxyoctadecanoyl-CoA → H+ + NADH + 3-Oxostearoyl-CoA  (cytosol)
   Genes: CP170812_1_1183

38. 3-ketoacyl-CoA thiolase (rxn08767_c0), EC 2.3.1.16, 2.3.1.9
   CoA + 3-Oxostearoyl-CoA → H+ + Acetyl-CoA + Palmitoyl-CoA  (cytosol)
   Genes: CP170812_1_1181

39. 3-Hydroxy-2-methylpropanoate:NAD+ oxidoreductase (rxn15510_c0), EC 1.1.1.35
   NAD + (2R)-3-hydroxy-2-methylpropanoate ⇌ H+ + NADH + (2S)-2-methyl-3-oxopropanoate  (cytosol)
   Genes: CP170812_1_1183

Genes: CP170812_1_1181, CP170812_1_1183